272944.4 (emmamglass/PATHGENN): Biotin metabolism
Organism: Rickettsia conorii str. Malish 7
4 reactions and 4 genes.
The model file names no subsystems; reactions are grouped by the subsystem or pathway that their identifiers have in BiGG, VMH, KEGG or MetaCyc, so a group may be only a fragment of its pathway.
Gene identifiers with a prefix, such as rco:RC0773, appear to be sequence matches in KEGG and can belong to other species.

1. Biotin:CoA ligase (AMP-forming), EC 6.2.1.11, 6.3.4.10, 6.3.4.11
   BIOT + ATP → Biotinyl-5-AMP + PPi  (cytosol)
   Genes: rco:RC0773 or wci:WS105_0555

2. Biotinyl-5'-AMP:apo-[carboxylase] ligase (AMP-forming), EC 6.3.4.10, 6.3.4.11, 6.3.4.15
   Apo-[carboxylase] + Biotinyl-5-AMP ⇌ Holo-[carboxylase] + AMP + 2 H+  (cytosol)
   Genes: rco:RC0773 or wci:WS105_0555

3. 7,8-Diaminononanoate:carbon-dioxide cyclo-ligase, EC 6.3.3.3
   7-8-Diaminononanoate + ATP + CO2 → Dethiobiotin + ADP + Phosphate + 3 H+  (cytosol)
   Genes: sgl:SG1466

4. S-Adenosyl-L-Methionine:Malonyl-Coa O-Methyltransferase, EC 2.1.1.197
   S-Adenosyl-L-methionine + Malonyl-CoA ⇌ Malonyl-CoA methyl ester + S-Adenosyl-homocysteine  (cytosol)
   Genes: ksd:KS2013_460

Genes: rco:RC0773, wci:WS105_0555, sgl:SG1466, ksd:KS2013_460